AGORA2 Bifidobacterium adolescentis ATCC 15703: Cell wall biosynthesis
Organism: Bifidobacterium adolescentis ATCC 15703
35 reactions and 19 genes.

1. CDP-glycerol polyglycerophosphate glycerophosphotransferase (CDPGLYCGPT)
   N-Acetyl-beta-D-mannosaminyl-1,4-N-acetyl-D- glucosaminyldiphosphoundecaprenol + 45 CDPglycerol ⇌ 45 CMP + 45 H+ + Prenol-45n teichoic acid  (cytosol)
   MetaNetX MNXR28650

2. D-alanine-polyphosphoribitol ligase (ALAPGPL)
   45 D-alanine + 45 ATP + Prenol-45n teichoic acid → 45 AMP + 45 H2O + 45 Diphosphate + Prenol-45n teichoic acid-alanine substituted  (cytosol)
   MetaNetX MNXR28649

3. Teichoic acid D-alanine substituted export (TECAAE)
   Peptidoglycan polymer (n-1 subunits) + Prenol-45n teichoic acid-alanine substituted ⇌ glycerol teichoic acid (n=45), linked, D-ala substituted + Undecaprenyl phosphate  (cytosol)
   Genes: 367928.17.peg.1605 or 367928.17.peg.1125
   MetaNetX MNXR28654

4. UDP-N-acetylglucosamine:undecaprenylphosphate N-acetylglucosamine -1-phosphate transferase (ACGAMT), EC 2.7.8.33
   UDP-N-acetyl-alpha-D-glucosamine(2-) + Undecaprenyl phosphate → UMP + Undecaprenyl diphospho N-acetyl-glucosamine  (cytosol)
   Genes: 367928.17.peg.481
   MetaNetX MNXR81467

5. Minor teichoic acid synthesis (n=30) (TECA4S)
   H2O + 30 UDP-N-acetyl-D-galactosamine(2-) + 30 UDPglucose ⇌ minor teichoic acid (acetylgalactosamine glucose phosphate, n=30) + 30 UDP + 30 UMP  (cytosol)
   MetaNetX MNXR84311

6. phospho-N-acetylmuramoyl-pentapeptide-transferase (gamma-glutamate) (PAPPT2), EC 2.7.8.13
   UDP-N-acetylmuramoyl-L-alanyl-gamma-D-glutamyl-L-lysyl-D-alanyl-D-alanine + Undecaprenyl phosphate → Undecaprenyl-diphospho-N-acetylmuramoyl-L-alanyl-gamma-D-glutamyl-L-lysyl-D-alanyl-D-alanine + UMP  (cytosol)
   Genes: 367928.17.peg.1190
   MetaNetX MNXR55822

7. UDP-N-acetylglucosamine-N-acetylmuramyl-(pentapeptide)pyrophosphoryl-undecaprenol N-acetylglucosamine transferase (UAGPT2), EC 2.4.1.227
   Undecaprenyl-diphospho-N-acetylmuramoyl-L-alanyl-gamma-D-glutamyl-L-lysyl-D-alanyl-D-alanine + UDP-N-acetyl-alpha-D-glucosamine(2-) → H+ + Undecaprenyl-diphospho-N-acetylmuramoyl-(N-acetylglucosamine)-L-alanyl-gamma-D-glutamyl-L-lysyl-D-alanyl-D-alanine + UDP  (cytosol)
   Genes: 367928.17.peg.1187
   MetaNetX MNXR55984

8. glutamine synthetase (uaaGgla) (GLNSP2), EC 6.3.1.2
   ATP + Ammonium + Undecaprenyl-diphospho-N-acetylmuramoyl-(N-acetylglucosamine)-L-alanyl-gamma-D-glutamyl-L-lysyl-D-alanyl-D-alanine → ADP + H+ + phosphate + Undecaprenyl-diphospho-N-acetylmuramoyl-(N-acetylglucosamine)-L-alanyl-D-isoglutaminyl-L-lysyl-D-alanyl-D-alanine  (cytosol)
   Genes: 367928.17.peg.1018 or 367928.17.peg.1210
   MetaNetX MNXR83020

9. phospho-N-acetylmuramoyl-pentapeptide-transferase (meso-2,6-diaminopimelate) (PAPPT3), EC 2.7.8.13
   Undecaprenyl phosphate + UDP-N-acetylmuramoyl-L-alanyl-D-glutamyl-meso-2,6-diaminopimeloyl-D-alanyl-D-alanine → Undecaprenyl-diphospho-N-acetylmuramoyl-L-alanyl-D-glutamyl-meso-2,6-diaminopimeloyl-D-alanyl-D-alanine + UMP  (cytosol)
   Genes: 367928.17.peg.1190
   MetaNetX MNXR4101

10. UDP-N-acetylglucosamine-N-acetylmuramyl-(pentapeptide)pyrophosphoryl-undecaprenol N-acetylglucosamine transferase (UAGPT3), EC 2.4.1.227
   UDP-N-acetyl-alpha-D-glucosamine(2-) + Undecaprenyl-diphospho-N-acetylmuramoyl-L-alanyl-D-glutamyl-meso-2,6-diaminopimeloyl-D-alanyl-D-alanine → H+ + Undecaprenyl-diphospho-N-acetylmuramoyl-(N-acetylglucosamine)-L-ala-D-glu-meso-2,6-diaminopimeloyl-D-ala-D-ala + UDP  (cytosol)
   Genes: 367928.17.peg.1187
   MetaNetX MNXR55985

11. glutamine synthetase (uaagmda) (GLNSP3), EC 6.3.1.2
   ATP + Ammonium + Undecaprenyl-diphospho-N-acetylmuramoyl-(N-acetylglucosamine)-L-ala-D-glu-meso-2,6-diaminopimeloyl-D-ala-D-ala → ADP + H+ + phosphate + Undecaprenyl-diphospho-N-acetylmuramoyl-(N-acetylglucosamine)-L-alanyl-D-glutaminyl-meso-2,6-diaminopimeloyl-D-alanyl-D-alanine  (cytosol)
   Genes: 367928.17.peg.1018 or 367928.17.peg.1210
   MetaNetX MNXR83021

12. Peptidoglycan subunit synthesis (PEPGLY)
   Peptidoglycan polymer (n-1 subunits) + H+ + Undecaprenyl-diphospho-N-acetylmuramoyl-(N-acetylglucosamine)-L-ala-D-glu-meso-2,6-diaminopimeloyl-D-ala-D-ala → Peptidoglycan polymer (n subunits) + CO2 + Undecaprenyl diphosphate  (cytosol)
   Genes: 367928.17.peg.171 or 367928.17.peg.1440
   MetaNetX MNXR67415

13. undecaprenyl-diphosphatase (UDCPDP), EC 3.6.1.27
   H2O + Undecaprenyl diphosphate → H+ + phosphate + Undecaprenyl phosphate  (cytosol)
   Genes: 367928.17.peg.887
   MetaNetX MNXR55989

14. Teichoic acid glucose substituted export (TECAGE)
   Peptidoglycan polymer (n-1 subunits) + Prenol-45n teichoic acid-glucose substituted ⇌ glycerol teichoic acid (n=45), linked, glucose substituted + Undecaprenyl phosphate  (cytosol)
   Genes: 367928.17.peg.1605 or 367928.17.peg.1125
   MetaNetX MNXR28653

15. Teichoic acid unsubstituted export (TECAUE)
   Peptidoglycan polymer (n-1 subunits) + Prenol-45n teichoic acid ⇌ glycerol teichoic acid (n=45), linked, unsubstituted + Undecaprenyl phosphate  (cytosol)
   Genes: 367928.17.peg.1605 or 367928.17.peg.1125
   MetaNetX MNXR28652

16. Polyglycerol-phosphate alpha-glucosyltransferase (PGPGT)
   Prenol-45n teichoic acid + 45 UDPglucose ⇌ 45 H+ + Prenol-45n teichoic acid-glucose substituted + 45 UDP  (cytosol)
   MetaNetX MNXR80491

17. glucosamine-1-phosphate N-acetyltransferase (G1PACT), EC 2.3.1.157
   Acetyl-CoA + D-Glucosamine 1-phosphate → N-Acetyl-D-glucosamine 1-phosphate + CoA + H+  (cytosol)
   Genes: 367928.6.945_5_4.peg
   MetaNetX MNXR2417

18. glutamine synthetase (uaaAgld) (GLNSP1), EC 6.3.1.2
   ATP + Ammonium + Undecaprenyl-diphospho-N-acetylmuramoyl-(N-acetylglucosamine)-L-alanyl-D-glutamyl-L-lysyl-D-alanyl-D-alanine → ADP + H+ + phosphate + Undecaprenyl-diphospho-N-acetylmuramoyl-(N-acetylglucosamine)-L-alanyl-D-glutaminyl-L-lysyl-D-alanyl-D-alanine  (cytosol)
   Genes: 367928.17.peg.1018 or 367928.17.peg.1210
   MetaNetX MNXR83019

19. phosphoglucosamine mutase (PGAMT), EC 5.4.2.10
   D-Glucosamine 1-phosphate ⇌ D-Glucosamine 6-phosphate  (cytosol)
   Genes: 367928.6.1371_3.peg
   MetaNetX MNXR4183

20. DTDP-4-Dehydrorhamnose 3, 5-Epimerase (TDPDRE), EC 5.1.3.13
   dTDP-4-dehydro-6-deoxy-alpha-D-glucose(2-) → dTDP-4-dehydro-6-deoxy-L-mannose(2-)  (cytosol)
   Genes: 367928.17.peg.1615
   MetaNetX MNXR74752

21. myristoyl-lipoteichoic acid synthesis (n=24), linked, N-acetylglucosamine substituted (TECA5S140), EC 2.7.8.-
   Myristoyllipoteichoic acid (n=24), linked, unsubstituted + 24 UDP-N-acetyl-alpha-D-glucosamine(2-) ⇌ 24 H+ + Myristoyllipoteichoic acid (n=24), linked, N-acetyl-D-glucosamine + 24 UDP  (cytosol)
   Genes: 367928.17.peg.481
   MetaNetX MNXR67455

22. palmitoyl-lipoteichoic acid synthesis (n=24), linked, N-acetylglucosamine substituted (TECA5S160), EC 2.7.8.-
   Palmitoyllipoteichoic acid (n=24), linked, unsubstituted + 24 UDP-N-acetyl-alpha-D-glucosamine(2-) ⇌ 24 H+ + Palmitoyllipoteichoic acid (n=24), linked, N-acetyl-D-glucosamine + 24 UDP  (cytosol)
   Genes: 367928.17.peg.481
   MetaNetX MNXR67454

23. stearoyl-lipoteichoic acid synthesis (n=24), linked, N-acetylglucosamine substituted (TECA5S180), EC 2.7.8.-
   Stearoyllipoteichoic acid (n=24), linked, unsubstituted + 24 UDP-N-acetyl-alpha-D-glucosamine(2-) ⇌ 24 H+ + Stearoyllipoteichoic acid (n=24), linked, N-acetyl-D-glucosamine + 24 UDP  (cytosol)
   Genes: 367928.17.peg.481
   MetaNetX MNXR67456

24. anteisopentadecanoyl-lipoteichoic acid synthesis (n=24), linked, N-acetylglucosamine substituted (TECA5SAI15), EC 2.7.8.-
   Anteisopentadecanoyllipoteichoic acid (n=24), linked, unsubstituted + 24 UDP-N-acetyl-alpha-D-glucosamine(2-) ⇌ Anteisopentadecanoyllipoteichoic acid (n=24), linked, N-acetyl-D-glucosamine + 24 H+ + 24 UDP  (cytosol)
   Genes: 367928.17.peg.481
   MetaNetX MNXR67461

25. anteisoheptadecanoyl-lipoteichoic acid synthesis (n=24), linked, N-acetylglucosamine substituted (TECA5SAI17), EC 2.7.8.-
   Anteisoheptadecanoyllipoteichoic acid (n=24), linked, unsubstituted + 24 UDP-N-acetyl-alpha-D-glucosamine(2-) ⇌ Anteisoheptadecanoyllipoteichoic acid (n=24), linked, N-acetyl-D-glucosamine + 24 H+ + 24 UDP  (cytosol)
   Genes: 367928.17.peg.481
   MetaNetX MNXR67458

26. isotetradecanoyl-lipoteichoic acid synthesis (n=24), linked, N-acetylglucosamine substituted (TECA5SI14), EC 2.7.8.-
   Isotetradecanoyllipoteichoic acid (n=24), linked, unsubstituted + 24 UDP-N-acetyl-alpha-D-glucosamine(2-) ⇌ 24 H+ + Isotetradecanoyllipoteichoic acid (n=24), linked, N-acetyl-D-glucosamine + 24 UDP  (cytosol)
   Genes: 367928.17.peg.481
   MetaNetX MNXR67459

27. isopentadecanoyl-lipoteichoic acid synthesis (n=24), linked, N-acetylglucosamine substituted (TECA5SI15), EC 2.7.8.-
   Isopentadecanoyllipoteichoic acid (n=24), linked, unsubstituted + 24 UDP-N-acetyl-alpha-D-glucosamine(2-) ⇌ 24 H+ + Isopentadecanoyllipoteichoic acid (n=24), linked, N-acetyl-D-glucosamine + 24 UDP  (cytosol)
   Genes: 367928.17.peg.481
   MetaNetX MNXR67460

28. isohexadecanoyl-lipoteichoic acid synthesis (n=24), linked, N-acetylglucosamine substituted (TECA5SI16), EC 2.7.8.-
   Isohexadecanoyllipoteichoic acid (n=24), linked, unsubstituted + 24 UDP-N-acetyl-alpha-D-glucosamine(2-) ⇌ 24 H+ + Isohexadecanoyllipoteichoic acid (n=24), linked, N-acetyl-D-glucosamine + 24 UDP  (cytosol)
   Genes: 367928.17.peg.481
   MetaNetX MNXR67462

29. isoheptadecanoyl-lipoteichoic acid synthesis (n=24), linked, N-acetylglucosamine substituted (TECA5SI17), EC 2.7.8.-
   Isoheptadecanoyllipoteichoic acid (n=24), linked, unsubstituted + 24 UDP-N-acetyl-alpha-D-glucosamine(2-) ⇌ 24 H+ + Isoheptadecanoyllipoteichoic acid (n=24), linked, N-acetyl-D-glucosamine + 24 UDP  (cytosol)
   Genes: 367928.17.peg.481
   MetaNetX MNXR67457

30. UDP-N-acetylenolpyruvoylglucosamine reductase (UAPGR), EC 1.1.1.158
   H+ + NADPH + UDP-N-acetyl-3-O-(1-carboxyvinyl)-D-glucosamine → NADP+ + UDP-N-acetylmuramate  (cytosol)
   Genes: 367928.17.peg.319 or 367928.17.peg.1489
   MetaNetX MNXR55988

31. UDP-N-acetylmuramoyl-L-alanine synthetase (UAMAS), EC 6.3.2.8
   L-alanine + ATP + UDP-N-acetylmuramate → ADP + H+ + phosphate + UDP-N-acetylmuramoyl-L-alanine  (cytosol)
   Genes: 367928.17.peg.1186
   MetaNetX MNXR55986

32. UDP-N-acetylmuramoyl-L-alanyl-D-glutamate synthetase (UAMAGS), EC 6.3.2.9
   ATP + D-Glutamate + UDP-N-acetylmuramoyl-L-alanine → ADP + H+ + phosphate + UDP-N-acetylmuramoyl-L-alanyl-D-glutamate  (cytosol)
   Genes: 367928.17.peg.1189
   MetaNetX MNXR5205

33. UDP-N-acetylmuramoyl-L-alanyl-D-glutamyl-meso-2,6-diaminopimelate synthetase (UAAGDS), EC 6.3.2.13
   meso-2,6-Diaminoheptanedioate + ATP + UDP-N-acetylmuramoyl-L-alanyl-D-glutamate → ADP + H+ + phosphate + UDP-N-acetylmuramoyl-L-alanyl-D-gamma-glutamyl-meso-2,6-diaminopimelate  (cytosol)
   Genes: 367928.17.peg.1192
   MetaNetX MNXR5186

34. UDP-N-acetylmuramoyl-L-alanyl-D-glutamyl-meso-2,6-diaminopimeloyl-D-alanyl-D-alanine synthetase (UGMDDS), EC 6.3.2.15
   D-Alanyl-D-alanine + ATP + UDP-N-acetylmuramoyl-L-alanyl-D-gamma-glutamyl-meso-2,6-diaminopimelate → ADP + H+ + phosphate + UDP-N-acetylmuramoyl-L-alanyl-D-glutamyl-meso-2,6-diaminopimeloyl-D-alanyl-D-alanine  (cytosol)
   Genes: 367928.17.peg.1191
   MetaNetX MNXR5251

35. Undecaprenyl diphosphate synthase (UDCPDPS), EC 2.5.1.31
   Farnesyl diphosphate + 8 Isopentenyl diphosphate → 8 Diphosphate + Undecaprenyl diphosphate  (cytosol)
   MetaNetX MNXR55990